4359 (SBRG/Pseudomonas_putida_GEMs): genome-scale metabolic model of an organism or community that the file does not name
File 4359-Final.xml in the GitHub repository SBRG/Pseudomonas_putida_GEMs.

The model has 3100 reactions, 2425 metabolites and 1720 genes. Metabolites by compartment: cytosol 1453, compartment p 489, extracellular space 405, chloroplast 44, mitochondrion 23, endoplasmic reticulum 9, compartment w 2.
The model file names no subsystems; reactions are grouped by the subsystem or pathway that their identifiers have in BiGG, VMH, KEGG or MetaCyc, so a group may be only a fragment of its pathway.

Subsystems (reactions, genes):
- Exchange and demand reactions: 432, 0
- Transport, Inner Membrane: 290, 245
- Transport, Outer Membrane: 164, 35
- Cofactor and Prosthetic Group Biosynthesis: 159, 169
- Transport, Outer Membrane Porin: 157, 24
- Glycerophospholipid metabolism: 145, 24
- Fatty Acid Metabolism: 140, 14
- PHAs Metabolism: 126, 10
- Cell Envelope Biosynthesis: 108, 50
- Alternate Carbon Metabolism: 95, 131
- Nucleotide Salvage Pathway: 89, 64
- Inorganic Ion Transport and Metabolism: 74, 80
- Reactions with no subsystem: 52, 56
- Transport, ABC system: 51, 63
- Transport: 51, 29
- Arginine and proline metabolism: 39, 54
- Membrane Lipid Metabolism: 38, 26
- Iron uptake and metabolism: 36, 27
- Murein Recycling: 34, 18
- Alginate biosynthesis: 32, 12
- Aromatic Compounds Degradation, Toluene Pathway: 25, 17
- Aromatic Compounds Degradation, B Ketoadipate pathway: 23, 35
- Oxidative Phosphorylation: 23, 76
- Purine and Pyrimidine Biosynthesis: 22, 30
- tRNA charging: 21, 22
- Transport, solvent extrusion: 21, 16
- Alternate Carbon and Nitrogen source, Amines and Polyamines Metabolism: 21, 23
- Valine, leucine, and isoleucine metabolism: 19, 18
- Tyrosine, Tryptophan, and Phenylalanine Metabolism: 19, 27
- Methionine Metabolism: 18, 20
- Histidine metabolism: 18, 20
- Lysine metabolism: 17, 13
- Threonine and Lysine Metabolism: 16, 21
- Murein Biosynthesis: 15, 10
- Alternate Carbon and Nitrogen source, Dipeptide Metabolism: 14, 3
- Cell Envelope Biosynthesis, LPS Biosynthesis: 14, 6
- Glycolysis / Gluconeogenesis: 14, 17
- Nitrogen metabolism: 13, 17
- Citric Acid Cycle: 11, 14
- Cysteine Metabolism: 11, 23
- Lipopolysaccharide Biosynthesis / Recycling: 11, 11
- Phenylalanine, tyrosine and tryptophan biosynthesis: 11, 16
- Cell Envelope Biosynthesis, Lipid A Biosynthesis: 11, 8
- Folate Metabolism: 11, 20
- Valine, leucine and isoleucine degradation: 10, 7
- Alanine and Aspartate Metabolism: 10, 14
- Amino Acid Metabolism: 10, 6
- Xenobiotic tolerance: 10, 9
- Pentose phosphate pathway: 10, 14
- Cell Envelope Biosynthesis, O antigen Biosynthesis: 10, 13
- Alternate Carbon and Nitrogen source, D Amino acids Metabolism: 9, 3
- Sulfur metabolism: 9, 10
- Heavy Metal Tolerance: 9, 9
- Porphyrin and chlorophyll metabolism: 9, 11
- Fatty acid biosynthesis: 9, 7
- Glycine and Serine Metabolism: 9, 18
- Cofactor and Prosthetic Group Biosynthesis, Queuosine biosynthesis: 9, 3
- Pyruvate metabolism: 8, 15
- Fatty acid activation: 7, 2
- Anaplerotic Reactions: 7, 12
- Cofactor and Prosthetic Group Biosynthesis,  Pyrroloquinoline quinone biosynthesis: 6, 4
- Aromatic Compounds Degradation, Nicotinic acid pathway: 6, 7
- Glutamate metabolism: 6, 9
- Carbohydrates and related molecules: 6, 6
- Tyrosine metabolism: 5, 5
- Alternate Carbon, Ascorbate and Aldarate Metabolism: 5, 5
- Methylglyoxal Metabolism: 5, 4
- Vitamins and Cofactor Biosynthesis: 5, 5
- Selenoamino acid metabolism: 5, 5
- Aromatic Compounds Degradation, Phenylacetyl CoA Catabolom: 5, 7
- Glyoxylate and dicarboxylate metabolism: 5, 5
- Aliphatic open-chain ketones metabolism: 5, 1
- Butanoate metabolism: 4, 4
- Glycine, serine and threonine metabolism: 4, 6
- Alternate Carbon: 4, 5
- Phosphonate and phosphinate metabolism: 4, 4
- Aromatic Compound degradation: 4, 6
- Pyrimidine metabolism: 4, 4
- Aromatic Compounds Degradation, Gallic acid Metabolism: 4, 5
- Starch and sucrose metabolism: 4, 3
- Amino acids and related molecules: 4, 5
- Lipopolysaccharide/O-antigen Biosynthesis: 4, 5
- Propanoate metabolism: 4, 3
- Central Metabolism: 4, 6
- Alternate Carbon and Nitrogen source, Hydroxy proline metabolism: 3, 3
- Tryptophan metabolism: 3, 4
- Alternate Carbon and Nitrogen source, Nucleotide Metabolism: 3, 3
- Cell Envelope Biosynthesis, Cellulose Metabolism: 3, 4
- Cofactor and Prosthetic Group Biosynthesis, Porphyrin and Chlorophyll Metabolism: 3, 3
- Purine metabolism: 3, 3
- Glutathione metabolism: 3, 8
- Cofactor and Prosthetic Group Biosynthesis, FeS clusters metabolism: 3, 5
- Transport, periplasmatic: 3, 3
- TCA cycle: 3, 5
- Cofactor and Prosthetic Group Metabolism: 3, 6
- Pyrimidine catabolism: 3, 4
- Biosynthesis of steroids: 3, 4
- Valine, leucine and isoleucine biosynthesis: 3, 5
- Alternate Carbon and Nitrogen source, Ectoine Metabolism: 2, 2
- Redox Metabolism: 2, 3
- beta-Alanine metabolism: 2, 4
- Biomass and maintenance functions: 2, 1
- ROS Detoxification: 2, 4
- Folate biosynthesis: 2, 3
- Intracellular demand: 2, 0
- Fatty acid synthesis: 2, 3
- Glycolysis: 2, 4
- Glyoxylate Metabolism: 2, 2
- Glycine, serine, alanine, and threonine metabolism: 2, 2
- Nucleotide Metabolism: 2, 3
- Cofactor biosynthesis: Vitamin B12: 2, 3
- Gluconeogenesis: 2, 2
- Respiration: 2, 1
- Inorganic polyphosphates metabolism: 2, 1
- Nucleotides: 2, 3
- Fructose and mannose metabolism: 2, 3
- Glutamate metabolism;Glutathione metabolism: 2, 3
- Transport, extracellular: 2, 0
- 4 hydroxyphenylacetate catabolism: 2, 2
- Energy Metabolism: 2, 2
- Cell Wall/Membrane/Envelope Metabolism: 2, 3
- Cofactor biosynthesis: Riboflavin biosynthesis: 2, 2
- Carbohydrate Metabolism: 2, 3
- Benzoate degradation: 1, 2
- Cofactor and Prosthetic Group Biosynthesis, Thiamine Metabolism: 1, 0
- Methionine and cysteine metabolism: 1, 1
- Biotin metabolism: 1, 1
- Other Amino Acid Metabolism: 1, 3
- Fatty Acid Degradation: 1, 2
- Methane metabolism: 1, 1
- Glycogen and sucrose metabolism: 1, 1
- Glycerolipid metabolism: 1, 2
- Terpenoid backbone biosynthesis: 1, 1
- Heme Degradation: 1, 2
- Inositol Metabolism: 1, 1
- Aromatic Compounds Degradation, Homogentisate pathway: 1, 2
- UREA CYCLE: 1, 3
- Glutamate metabolism;Nitrogen metabolism: 1, 1
- Cofactor and Prosthetic Group Biosynthesis, Pantothenate and CoA Biosynthesis: 1, 1
- Purine metabolism (De novo): 1, 1
- Cysteine metabolism;Sulfur metabolism: 1, 1
- Alkaloid biosynthesis II: 1, 1
- Photosynthesis: 1, 2
- Amino acid metabolism: Lysine biosynthesis: 1, 2
- Steroid Metabolism: 1, 1
- CoA Catabolism: 1, 1
- VITAMIN A METABOLISM: 1, 2
- Sphingolipid metabolism: 1, 6
- Limonene and pinene degradation: 1, 3
- Hyaluronan metabolism: 1, 1
- Arginine and proline metabolism;Urea cycle and metabolism of amino groups: 1, 1
- Cellulose Metabolism: 1, 1
- Other function: 1, 2
- Nucleotide sugar metabolism: 1, 2
- Energy Production and Conversion: 1, 1
- GlycolysisGluconeogenesis: 1, 1
- Lipopolysaccharide biosynthesis: 1, 1
- Pantothenate and CoA biosynthesis: 1, 1
- Cofactor biosynthesis: Vitamin B6: 1, 1
- Riboflavin metabolism: 1, 2
- Nucleotides and nucleic acids: 1, 1
- Aminosugars metabolism: 1, 1
- Formaldehyde Metabolism: 1, 1

Biomass reaction Biomass P putida KT2440 aa DNA RNA ATP murein FA ions: 0.000223 10-Formyltetrahydrofolate [cytosol] + 0.000223 [2Fe-2S] iron-sulfur cluster [cytosol] + 0.000223 [4Fe-4S] iron-sulfur cluster [cytosol] + 0.000223 5-Methyltetrahydrofolate [cytosol] + 0.000279 Acetyl-CoA [cytosol] + 0.598267 L-Alanine [cytosol] + 0.000223 S-Adenosyl-L-methionine [cytosol] + 0.354251 L-Arginine [cytosol] + 0.158931 L-Asparagine [cytosol] + 0.284685 L-Aspartate [cytosol] + 46.9189 ATP [cytosol] + 0.000223 Biotinyl 5 AMP [cytosol] + 0.004226 Calcium [cytosol] + 0.000223 Chorismate [cytosol] + 0.004226 Chloride [cytosol] + 0.000167 Coenzyme A [cytosol] + 0.002817 Co2+ [cytosol] + 0.159783 CTP [cytosol] + 0.002817 Copper [cytosol] + 0.055652 L-Cysteine [cytosol] + 0.010804 DATP [cytosol] + 0.01721 DCTP [cytosol] + 0.017423 DGTP [cytosol] + 0.010854 DTTP [cytosol] + 0.000223 Flavin adenine dinucleotide oxidized [cytosol] + 0.00634 Fe2+ [cytosol] + 0.00634 Iron (Fe3+) [cytosol] + 0.251507 L-Glutamine [cytosol] + 0.301809 L-Glutamate [cytosol] + 0.431309 Glycine [cytosol] + 0.210704 GTP [cytosol] + 41.3974 H2O [cytosol] + 0.000223 Heme O [cytosol] + 0.126289 L-Histidine [cytosol] + 0.244551 L-Isoleucine [cytosol] + 0.158509 Potassium [cytosol] + 0.628769 L-Leucine [cytosol] + 3e-06 Lipoate (protein bound) [cytosol] + 0.180336 L-Lysine [cytosol] + 3.1e-05 Malonyl CoA [cytosol] + 0.122008 L-Methionine [cytosol] + 0.007044 Magnesium [cytosol] + 0.000223 5,10-Methylenetetrahydrofolate [cytosol] + 0.002817 Molybdate [cytosol] + 0.012699 Two disacharide linked murein units, pentapeptide crosslinked tetrapeptide (A2pm->D-ala) (middle of chain) [compartment p] + 0.003522 Sodium [cytosol] + 0.001786 Nicotinamide adenine dinucleotide [cytosol] + 4.4e-05 Nicotinamide adenine dinucleotide - reduced [cytosol] + 0.000111 Nicotinamide adenine dinucleotide phosphate [cytosol] + 0.000335 Nicotinamide adenine dinucleotide phosphate - reduced [cytosol] + 0.010567 Ammonium [cytosol] + 0.002817 Nickel [cytosol] + 0.00858 Phosphatidylethanolamine (dihexadecanoyl, n-C16:0) [cytosol] + 0.042623 Phosphatidylethanolamine (dihexadec-9enoyl, n-C16:1) [cytosol] + 0.002855 Phosphatidylethanolamine (dioctadecanoyl, n-C18:0) [cytosol] + 0.019426 Phosphatidylethanolamine (dioctadec-11-enoyl, n-C18:1) [cytosol] + 0.004743 Phosphatidylglycerol (dihexadecanoyl, n-C16:0) [cytosol] + 0.023561 Phosphatidylglycerol (dihexadec-9-enoyl, n-C16:1) [cytosol] + 0.001578 Phosphatidylglycerol (dioctadecanoyl, n-C18:0) [cytosol] + 0.010738 Phosphatidylglycerol (dioctadec-11-enoyl, n-C18:1) [cytosol] + 0.191038 L-Phenylalanine [cytosol] + 0.000223 Protoheme [cytosol] + 0.011635 Phospho 6 heptosyl 1 3 ethanolaminephosphate 2 phospho 4 heptosyl 1 5 kdo2 lipidA [cytosol] + 0.26328 L-Proline [cytosol] + 0.03327 Putrescine [cytosol] + 0.000223 Pyridoxal 5'-phosphate [cytosol] + 0.000223 Ubiquinol-8 [cytosol] + 0.000223 Riboflavin [cytosol] + 0.301274 L-Serine [cytosol] + 0.000223 Siroheme [cytosol] + 0.003522 Sulfate [cytosol] + 9.8e-05 Succinyl-CoA [cytosol] + 0.000223 5,6,7,8-Tetrahydrofolate [cytosol] + 0.256324 L-Threonine [cytosol] + 0.077592 L-Tryptophan [cytosol] + 0.135921 L-Tyrosine [cytosol] + 5.5e-05 Undecaprenyl diphosphate [cytosol] + 0.143215 UTP [cytosol] + 0.389034 L-Valine [cytosol] + 0.002817 Zinc [cytosol] => 46.7502 ADP [cytosol] + 46.7502 H+ [cytosol] + 46.7467 Phosphate [cytosol] + 0.73868 Diphosphate [cytosol]

Biomass reaction Biomass P putida KT2440 aa DNA RNA ATP murein FA ions soluble: 0.000223 10-Formyltetrahydrofolate [cytosol] + 0.000223 [2Fe-2S] iron-sulfur cluster [cytosol] + 0.000223 [4Fe-4S] iron-sulfur cluster [cytosol] + 0.000223 5-Methyltetrahydrofolate [cytosol] + 0.000279 Acetyl-CoA [cytosol] + 0.000223 Adenosylcobalamin [cytosol] + 0.598267 L-Alanine [cytosol] + 0.000223 S-Adenosyl-L-methionine [cytosol] + 0.354251 L-Arginine [cytosol] + 0.158931 L-Asparagine [cytosol] + 0.284685 L-Aspartate [cytosol] + 46.9189 ATP [cytosol] + 0.000223 Bis-molybdopterin guanine dinucleotide [cytosol] + 0.000223 Biotinyl 5 AMP [cytosol] + 0.004226 Calcium [cytosol] + 0.000223 Chorismate [cytosol] + 0.004226 Chloride [cytosol] + 1.8e-05 Cardiolipin (tetratetradecanoyl, n-C14:0) [compartment p] + 0.000578 Cardiolipin (tetrahexadecanoyl, n-C16:0) [compartment p] + 0.002873 Cardiolipin (tetrahexadec-9-enoyl, n-C16:1) [compartment p] + 0.000192 Cardiolipin (tetraoctadecanoyl, n-C18:0) [compartment p] + 0.001309 Cardiolipin (tetraoctadec-11-enoyl, n-C18:1) [compartment p] + 0.000167 Coenzyme A [cytosol] + 0.002817 Co2+ [cytosol] + 0.00041 Cyclopropane phosphatidylethanolamine (dihexadec-9,10-cyclo-anoyl, n-C16:0 cyclo) [cytosol] + 0.000226 Cyclopropane phosphatidylglycerol (dihexadec-9,10-cyclo-anoyl, n-C16:0 cyclo) [cytosol] + 0.159783 CTP [cytosol] + 0.002817 Copper [cytosol] + 0.055652 L-Cysteine [cytosol] + 0.010804 DATP [cytosol] + 0.01721 DCTP [cytosol] + 0.017423 DGTP [cytosol] + 0.010854 DTTP [cytosol] + 0.000223 Flavin adenine dinucleotide oxidized [cytosol] + 0.00634 Fe2+ [cytosol] + 0.00634 Iron (Fe3+) [cytosol] + 0.251507 L-Glutamine [cytosol] + 0.301809 L-Glutamate [cytosol] + 0.431309 Glycine [cytosol] + 0.000223 Reduced glutathione [cytosol] + 0.210704 GTP [cytosol] + 41.3974 H2O [cytosol] + 0.000223 Heme O [cytosol] + 0.126289 L-Histidine [cytosol] + 0.244551 L-Isoleucine [cytosol] + 0.158509 Potassium [cytosol] + 0.628769 L-Leucine [cytosol] + 0.000223 Lipoate (protein bound) [cytosol] + 0.008696 Lipopolysacharide LPS from P putida KT2440 [extracellular space] + 0.180336 L-Lysine [cytosol] + 3.1e-05 Malonyl CoA [cytosol] + 0.122008 L-Methionine [cytosol] + 0.007044 Magnesium [cytosol] + 0.000223 5,10-Methylenetetrahydrofolate [cytosol] + 0.002817 Manganese [cytosol] + 0.002817 Molybdate [cytosol] + 0.000223 Molybdopterin guanine dinucleotide [cytosol] + 0.001979 Two linked disacharide tripeptide murein units (uncrosslinked, middle of chain) [compartment p] + 0.000326 Two disacharide linked murein units, tripeptide crosslinked tetrapeptide (A2pm->D-ala) (middle of chain) [compartment p] + 0.007917 Two linked disacharide tetrapeptide murein units (uncrosslinked, middle of chain) [compartment p] + 0.002941 Two disacharide linked murein units, tetrapeptide corsslinked tetrapeptide (A2pm->D-ala) (middle of chain) [compartment p] + 6.6e-05 Three disacharide linked murein units (tetrapeptide crosslinked tetrapeptide (A2pm->D-ala) & tetrapeptide corsslinked tetrapeptide (A2pm->D-ala)) (middle of chain) [compartment p] + 0.003522 Sodium [cytosol] + 0.001786 Nicotinamide adenine dinucleotide [cytosol] + 4.4e-05 Nicotinamide adenine dinucleotide - reduced [cytosol] + 0.000111 Nicotinamide adenine dinucleotide phosphate [cytosol] + 0.000335 Nicotinamide adenine dinucleotide phosphate - reduced [cytosol] + 0.010567 Ammonium [cytosol] + 0.002817 Nickel [cytosol] + 0.000251 Phosphatidylethanolamine (ditetradecanoyl, n-C14:0) [cytosol] + 0.007882 Phosphatidylethanolamine (dihexadecanoyl, n-C16:0) [cytosol] + 0.039155 Phosphatidylethanolamine (dihexadec-9enoyl, n-C16:1) [cytosol] + 0.002622 Phosphatidylethanolamine (dioctadecanoyl, n-C18:0) [cytosol] + 0.017845 Phosphatidylethanolamine (dioctadec-11-enoyl, n-C18:1) [cytosol] + 0.000138 Phosphatidylglycerol (ditetradecanoyl, n-C14:0) [cytosol] + 0.004354 Phosphatidylglycerol (dihexadecanoyl, n-C16:0) [cytosol] + 0.021632 Phosphatidylglycerol (dihexadec-9-enoyl, n-C16:1) [cytosol] + 0.001449 Phosphatidylglycerol (dioctadecanoyl, n-C18:0) [cytosol] + 0.009859 Phosphatidylglycerol (dioctadec-11-enoyl, n-C18:1) [cytosol] + 0.191038 L-Phenylalanine [cytosol] + 0.000223 Protoheme [cytosol] + 0.000223 Reduced pyrroloquinoline-quinone [cytosol] + 0.26328 L-Proline [cytosol] + 0.03327 Putrescine [cytosol] + 0.000223 Pyridoxal 5'-phosphate [cytosol] + 0.000223 Pyoverdine P putida specific [extracellular space] + 0.000223 Ubiquinol-8 [cytosol] + 0.000223 Riboflavin [cytosol] + 0.301274 L-Serine [cytosol] + 0.000223 Siroheme [cytosol] + 0.003522 Sulfate [cytosol] + 9.8e-05 Succinyl-CoA [cytosol] + 0.000223 5,6,7,8-Tetrahydrofolate [cytosol] + 0.000223 Tetrahydromonapterin [cytosol] + 0.000223 Thiamine diphosphate [cytosol] + 0.256324 L-Threonine [cytosol] + 0.077592 L-Tryptophan [cytosol] + 0.135921 L-Tyrosine [cytosol] + 5.5e-05 Undecaprenyl diphosphate [cytosol] + 0.143215 UTP [cytosol] + 0.389034 L-Valine [cytosol] + 0.002817 Zinc [cytosol] => 46.7502 ADP [cytosol] + 46.7502 H+ [cytosol] + 46.7467 Phosphate [cytosol] + 0.73868 Diphosphate [cytosol]